AGORA2 Bacillus mycoides VD078: Tyrosine metabolism
Organism: Bacillus mycoides VD078
9 reactions and 47 genes.

reaction | equation | compartment | EC | gene rule | PMID
3, 4-Dihydroxyphenylethyleneglycol:NAD+ Oxidoreductase | 3,4-Dihydroxymandelaldehyde + H+ + NADH <=> 3,4-Dihydroxyphenylethyleneglycol + NAD+ | cytosol | 1.1.1.1 | III_RS13925 or III_RS15870 or WP_002167885.1 or WP_002168486.1 or III_RS05690 or WP_002168276.1 or WP_002127619.1 | -
3-Maleylpyruvate cis-trans-isomerase | Maleylpyruvate <=> 3-Fumarylpyruvate | cytosol | - | WP_002031835.1 or WP_002168966.1 or WP_002011303.1 | -
prephenate dehydrogenase | NAD+ + Prephenate => 3-(4-hydroxyphenyl)pyruvate + CO2 + NADH | cytosol | 1.3.1.12 | 1053227.3.2598_15.peg | -
4-Hydroxyphenylpyruvate:Oxygen Oxidoreductase | 3-(4-hydroxyphenyl)pyruvate + O2 => CO2 + homogentisate | cytosol | 1.13.11.27 | (WP_002124802.1 or III_RS25035) or (WP_002124802.1 or III_RS25035) | -
Homogentisate:Oxygen 1, 2-Oxidoreductase (Decyclizing) | homogentisate + O2 => 4-maleylacetoacetate + H+ | cytosol | 1.13.11.5 | WP_002169298.1 or III_RS25025 | -
4-Hydroxyphenylpyruvate:oxygen oxidoreductase (decarboxylating) | 2 3-(4-hydroxyphenyl)pyruvate + O2 => 2 4-hydroxyphenylacetate + 2 CO2 | cytosol | - | WP_002168427.1 | -
Tyrosine Transaminase | 2-Oxoglutarate + L-tyrosine <=> 3-(4-hydroxyphenyl)pyruvate + L-glutamate | cytosol | 2.6.1.1, 2.6.1.5, 2.6.1.57, 2.6.1.9 | 1053227.3.1767_21.peg or 1053227.3.2283_21.peg or 1053227.3.2488_21.peg or 1053227.3.2597_17_20.peg or 1053227.3.2597_17_20.peg or 1053227.3.2824_21.peg or 1053227.3.2875_21.peg or 1053227.3.2944_21.peg or 1053227.3.2955_21.peg or 1053227.3.3508_21.peg or 1053227.3.3899_16_21.peg or 1053227.3.3899_16_21.peg or 1053227.3.3929_17_20.peg or 1053227.3.3929_17_20.peg or 1053227.3.625_21.peg | -
PrephenateNADP+ oxidoreductase(decarboxylating) | NADP+ + Prephenate => 3-(4-hydroxyphenyl)pyruvate + CO2 + NADPH | cytosol | 1.3.1.13 | WP_002168163.1 or III_RS12685 | -
ATP:[protein]-L-tyrosine O-phosphotransferase (receptor-type) | ATP + H+ + Protein tyrosine <=> Protein Tyrosine Phosphate + ADP | cytosol | - | WP_002010850.1 or WP_002168949.1 or WP_033707905.1 or WP_002168130.1 or WP_000902013.1 or WP_002169391.1 or WP_002167991.1 or WP_002110712.1 or WP_033713524.1 or WP_002130130.1 or WP_002169390.1 or WP_002169435.1 or WP_002125347.1 or WP_002125196.1 or WP_002128076.1 or WP_002168647.1 or WP_002112000.1 | -

Genes: III_RS13925, III_RS15870, WP_002167885.1, WP_002168486.1, III_RS05690, WP_002168276.1, WP_002127619.1, WP_002124802.1, III_RS25035, WP_002168427.1, WP_002169298.1, III_RS25025, WP_002031835.1, WP_002168966.1, WP_002011303.1, 1053227.3.2598_15.peg, WP_002168163.1, III_RS12685, WP_002010850.1, WP_002168949.1, WP_033707905.1, WP_002168130.1, WP_000902013.1, WP_002169391.1, WP_002167991.1, WP_002110712.1, WP_033713524.1, WP_002130130.1, WP_002169390.1, WP_002169435.1, WP_002125347.1, WP_002125196.1, WP_002128076.1, WP_002168647.1, WP_002112000.1, 1053227.3.1767_21.peg, 1053227.3.2283_21.peg, 1053227.3.2488_21.peg, 1053227.3.2597_17_20.peg, 1053227.3.2824_21.peg, 1053227.3.2875_21.peg, 1053227.3.2944_21.peg, 1053227.3.2955_21.peg, 1053227.3.3508_21.peg, 1053227.3.3899_16_21.peg, 1053227.3.3929_17_20.peg, 1053227.3.625_21.peg